One subsystem of AGORA2 Escherichia coli KTE233, a genome-scale metabolic model of Escherichia coli KTE233, version 2.01: 34 reactions and 44 genes.

1. 3-hydroxycinnamate hydroxylase, EC 1.14.13.-
   3-hydroxycinnamic acid + H+ + NADH + O2 → 2,3-dihydroxicinnamic acid + H2O + NAD+  (cytosol)
   Genes: A191_RS08655

2. 2,3-dihydroxycinnamate 1,2-dioxygenase, EC 1.13.11.16
   2,3-dihydroxicinnamic acid + O2 → H+ + 2-hydroxy-6-ketononatrienedioate  (cytosol)
   Genes: A191_RS08910 or A191_RS08650

3. 2-hydroxy-6-ketononotrienedioate hydrolase, EC 3.7.1.14
   H2O + 2-hydroxy-6-ketononatrienedioate → Fumarate + H+ + 2-Oxopent-4-enoate  (cytosol)
   Genes: A191_RS08645 or A191_RS08905

4. 2-oxopent-4-enoate hydratase, EC 4.2.1.80
   H2O + 2-Oxopent-4-enoate → 4-Hydroxy-2-oxopentanoate  (cytosol)
   Genes: WP_000160734.1 or WP_000184938.1 or A191_RS08640 or A191_RS08900

5. 4-hydroxy-2-oxopentanoate aldolase, EC 4.1.3.39
   4-Hydroxy-2-oxopentanoate → Acetaldehyde + Pyruvate  (cytosol)
   Genes: (A191_RS08630 or WP_001013515.1 or A191_RS08890 or WP_001548228.1) or (A191_RS08630 or A191_RS08890 or WP_001013515.1 or WP_001548228.1)

6. 3-(3-hydroxy-phenyl)propionate hydroxylase, EC 1.14.13.-
   3-(3-hydroxy-phenyl)propionate + H+ + NADH + O2 → 3-(2,3-Dihydroxyphenyl)propanoate + H2O + NAD+  (cytosol)
   Genes: A191_RS08655

7. 2,3-dihydroxypheylpropionate 1,2-dioxygenase, EC 1.13.11.16
   3-(2,3-Dihydroxyphenyl)propanoate + O2 → H+ + 2-Hydroxy-6-oxonona-2,4-diene-1,9-dioate  (cytosol)
   Genes: A191_RS08650 or A191_RS08910

8. 2-hydroxy-6-ketonona-2,4-dienedioic acid hydrolase, EC 3.7.1.-
   H2O + 2-Hydroxy-6-oxonona-2,4-diene-1,9-dioate → H+ + 2-Oxopent-4-enoate + Succinate  (cytosol)
   Genes: A191_RS08645 or A191_RS08905

9. Cinnamate dioxygenase, EC 1.14.12.19, 1.14.12.-
   trans-Cinnamate + H+ + NADH + O2 → cis-3-(3-carboxyethenyl)-3,5-cyclohexadiene-1,2-diol + NAD+  (cytosol)
   Genes: A191_RS20195 or A191_RS20190

10. 2,3-dihydroxycinnamate dehydrogenase, EC 1.3.1.87
   cis-3-(3-carboxyethenyl)-3,5-cyclohexadiene-1,2-diol + NAD+ → 2,3-dihydroxicinnamic acid + H+ + NADH  (cytosol)
   Genes: A191_RS20180

11. 3-deoxy-D-arabino-heptulosonate 7-phosphate synthetase, EC 4.1.2.15
   D-Erythrose 4-phosphate + H2O + Phosphoenolpyruvate → 2-Dehydro-3-deoxy-D-arabino-heptonate 7-phosphate + phosphate  (cytosol)
   Genes: unknown gene and (A191_RS02245 or A191_RS06930 or A191_RS19890) and unknown gene

12. 3-dehydroquinate synthase, EC 4.2.3.4
   2-Dehydro-3-deoxy-D-arabino-heptonate 7-phosphate → 3-Dehydroquinate + phosphate  (cytosol)
   Genes: WP_000439848.1 or A191_RS15640

13. 3-dehydroquinate dehydratase, irreversible, EC 4.2.1.10
   3-Dehydroquinate → 3-Dehydroshikimate + H2O  (cytosol)
   Genes: A191_RS02300

14. shikimate dehydrogenase, EC 1.1.1.25
   3-Dehydroshikimate + H+ + NADPH ⇌ NADP+ + Shikimate  (cytosol)
   Genes: A191_RS16180 or A191_RS02305 or WP_000451211.1 or WP_000383477.1

15. shikimate:NAD+ 3-oxidoreductase
   NAD+ + Shikimate ⇌ 3-Dehydroshikimate + H+ + NADH  (cytosol)
   Genes: WP_000383477.1

16. shikimate kinase, EC 2.7.1.71
   ATP + Shikimate → ADP + H+ + Shikimate 5-phosphate  (cytosol)
   Genes: 1181777.3.1487_1.peg

17. 3-phosphoshikimate 1-carboxyvinyltransferase, EC 2.5.1.19
   Phosphoenolpyruvate + Shikimate 5-phosphate ⇌ 5-O-(1-Carboxyvinyl)-3-phosphoshikimate + phosphate  (cytosol)
   Genes: 1181777.3.3524_6.peg

18. chorismate synthase, EC 4.2.3.5
   5-O-(1-Carboxyvinyl)-3-phosphoshikimate → chorismate + phosphate  (cytosol)
   Genes: 1181777.3.347_9.peg

19. chorismate mutase, EC 5.4.99.5
   chorismate → Prephenate  (cytosol)
   Genes: 1181777.3.3107_10.peg or 1181777.3.602_10_13.peg or 1181777.3.603_10_23.peg

20. L-arogenate aminotransferase
   L-Arogenate + 2-Oxoglutarate ⇌ L-glutamate + Prephenate  (cytosol)
   Genes: A191_RS17280 or WP_001301395.1

21. Phenylalanine Transaminase, EC 2.6.1.1, 2.6.1.42, 2.6.1.5, 2.6.1.57, 2.6.1.58, 2.6.1.9
   2-Oxoglutarate + L-phenylalanine ⇌ L-glutamate + keto-phenylpyruvate  (cytosol)
   Genes: 1181777.3.2225_16.peg or 1181777.3.2515_21.peg or 1181777.3.3544_21.peg or 1181777.3.4743_20.peg

22. Phenylpyruvate:Oxygen Oxidoreductase (Hydroxylating, Decarboxylating), EC 1.13.11.27
   O2 + keto-phenylpyruvate → 2-Hydroxyphenylacetate + CO2  (cytosol)
   Genes: A191_RS11390 or A191_RS11390

23. L-arogenate:2-oxoglutarate aminotransferase, EC 2.6.1.57
   L-Arogenate + Oxaloacetate ⇌ L-aspartate + Prephenate  (cytosol)
   Genes: 1181777.3.2225_16.peg or 1181777.3.2515_21.peg or 1181777.3.3544_21.peg or 1181777.3.4743_20.peg

24. prephenate dehydratase, EC 4.2.1.51
   H+ + Prephenate → CO2 + H2O + keto-phenylpyruvate  (cytosol)
   Genes: 1181777.3.602_10_13.peg

25. L-quinate:NADP+ 3-oxidoreductase
   NADP+ + Quinate ⇌ 3-Dehydroquinate + H+ + NADPH  (cytosol)
   Genes: WP_000383477.1

26. Quinate:NAD+ 5-oxidoreductase
   NAD+ + Quinate ⇌ 3-Dehydroquinate + H+ + NADH  (cytosol)
   Genes: WP_000383477.1

27. Melilotate 3-monooxygenase, EC 1.14.13.4
   H+ + Melilotate + NADH + O2 → 3-(2,3-Dihydroxyphenyl)propanoate + H2O + NAD+  (cytosol)
   Genes: A191_RS08655

28. L-Phenylalanine Carboxy-Lyase, EC 4.1.1.28, 4.1.1.53
   H+ + L-phenylalanine → CO2 + 2-phenylethanamine  (cytosol)
   Genes: A191_RS12860 or WP_001005579.1

29. Phenylpropanoate Dioxygenase, EC 1.14.12.19
   H+ + NADH + O2 + Phenylpropanoate → cis-3-(3-carboxyethyl)-3,5-cyclohexadiene-1,2-diol + NAD+  (cytosol)
   Genes: A191_RS20195 or A191_RS20190 or (A191_RS20185 and A191_RS20175)

30. 2,3-dihydroxyphenylpropionate dehydrogenase, EC 1.3.1.87
   cis-3-(3-carboxyethyl)-3,5-cyclohexadiene-1,2-diol + NAD+ → 3-(2,3-Dihydroxyphenyl)propanoate + H+ + NADH  (cytosol)
   Genes: A191_RS20180

31. Phenylacetaldehyde:NAD+ Oxidoreductase Phenylalanine Metabolism Styrene Degradation, EC 1.2.1.5
   H2O + NAD+ + phenylacetaldehyde → 2 H+ + NADH + phenylacetate  (cytosol)
   Genes: A191_RS03795

32. Phenylacetate Coenzyme A Ligase, EC 6.2.1.30
   ATP + CoA + phenylacetate → AMP + phenylacetyl-CoA(4-) + Diphosphate  (cytosol)

33. predicted multicomponent oxygenase/reductase subunit for phenylacetic acid degradation, EC 1.14.13.149
   H2O + O2 + phenylacetyl-CoA(4-) → cis-dihydrodiol derivative of phenylacetyl-CoA  (cytosol)

34. Beta-ketoadipyl-CoA thiolase, EC 2.3.1.16
   CoA + cis-dihydrodiol derivative of phenylacetyl-CoA + H2O → Acetyl-CoA + 3-hydroxyadipyl-CoA  (cytosol)

Genes: A191_RS08655, 1181777.3.3107_10.peg, 1181777.3.602_10_13.peg, 1181777.3.603_10_23.peg, 1181777.3.347_9.peg, A191_RS20195, A191_RS20190, A191_RS02245, A191_RS06930, A191_RS19890, A191_RS20180, A191_RS08910, A191_RS08650, WP_000439848.1, A191_RS15640, A191_RS02300, A191_RS08645, A191_RS08905, A191_RS08630, WP_001013515.1, A191_RS08890, WP_001548228.1, A191_RS17280, WP_001301395.1, 1181777.3.2225_16.peg, 1181777.3.2515_21.peg, 1181777.3.3544_21.peg, 1181777.3.4743_20.peg, WP_000160734.1, WP_000184938.1, A191_RS08640, A191_RS08900, A191_RS12860, WP_001005579.1, A191_RS11390, A191_RS20185, A191_RS20175, 1181777.3.3524_6.peg, WP_000383477.1, A191_RS16180, A191_RS02305, WP_000451211.1, 1181777.3.1487_1.peg, A191_RS03795

Subsystem: Phenylalanine metabolism